Path2Models BMID000000140663: Toluene degradation
Organism: Mycobacterium tuberculosis H37Rv
4 reactions and 3 genes.
The model assigns no subsystems; reactions are grouped by the KEGG pathway of their KEGG reaction, so a group may be only a fragment of its pathway. Arrows are two-way because the pipeline did not curate directions.

reaction | equation | compartment | EC | gene rule | PMID
MNXR17450_i: R07665 | H2O + 3-hydroxybenzyl alcohol + NAD(+) <-> H(+) + NADH(2-) + 3-phenylphenol + dioxygen | intracellular | 1.14.13.- | Rv0892 | -
MNXR17448_i: R07663 | dioxygen + toluene-4-sulfonate <-> sulfate + 4-methylphenol | intracellular | 1.14.13.- | Rv0892 | -
MNXR58015_i: dienelactone hydrolase | H2O + 3-Chloro-2-methyldienelactone <-> H(+) + 3-chloro-2-methyl-maleylacetate | intracellular | 3.1.1.45 | Rv2054 or Rv2765 | -
MNXR10797_i: dienelactone hydrolase | H2O + 2-chloro-5-methyl-dienelactone <-> H(+) + 2-chloro-5-methyl-maleylacetate | intracellular | 3.1.1.-, 3.1.1.45 | Rv2054 or Rv2765 | -